Lactobacillus sakei strain RI-394 (Tjmoutinho/Lactobacillus): Arginine and proline metabolism
Organism: Latilactobacillus sakei
7 reactions and 4 genes.
The model file names no subsystems; reactions are grouped by the subsystem or pathway that their identifiers have in BiGG, VMH, KEGG or MetaCyc, so a group may be only a fragment of its pathway.

reaction | equation | compartment | EC | gene rule | PMID
L-glutamate 5-semialdehyde dehydratase (spontaneous) | L-Glutamate5-semialdehyde -> H2O + H+ + 1-Pyrroline-5-carboxylate | cytosol | - | - | -
L-Proline:NADP+ 5-oxidoreductase | NADP + L-Proline <-> NADPH + 2 H+ + 1-Pyrroline-5-carboxylate | cytosol | 1.5.1.2 | 1599__SBML_DOT%SBML_DOT__peg_._1660 | -
L-Proline:NAD+ 5-oxidoreductase | NAD + L-Proline <-> NADH + 2 H+ + 1-Pyrroline-5-carboxylate | cytosol | 1.5.1.2 | 1599__SBML_DOT%SBML_DOT__peg_._1660 | -
L-Arginine iminohydrolase | H2O + L-Arginine -> NH3 + Citrulline | cytosol | 3.5.3.6 | 1599__SBML_DOT%SBML_DOT__peg_._1966 or 1599__SBML_DOT%SBML_DOT__peg_._1966 | -
4-Guanidinobutanoate amidinohydrolase | H2O + 4-Guanidinobutanoate <-> Urea + GABA | cytosol | 3.5.3.7 | 1599__SBML_DOT%SBML_DOT__peg_._466 | -
N2-succinyl-L-arginine iminohydrolase (decarboxylating) | 2 H2O + 2 H+ + N2-Succinyl-L-arginine -> CO2 + 2 NH3 + N2-Succinyl-L-ornithine | cytosol | 2.6.1.69, 3.5.3.23 | 1599__SBML_DOT%SBML_DOT__peg_._1966 | -
Carbamoyl-phosphate:L-ornithine carbamoyltransferase | Ornithine + Carbamoylphosphate -> Phosphate + H+ + Citrulline | cytosol | 2.1.3.3 | 1599__SBML_DOT%SBML_DOT__peg_._1967 | -

Genes: 1599__SBML_DOT%SBML_DOT__peg_._1966, 1599__SBML_DOT%SBML_DOT__peg_._466, 1599__SBML_DOT%SBML_DOT__peg_._1660, 1599__SBML_DOT%SBML_DOT__peg_._1967